Pathway: Acarbose and validamycin biosynthesis - Achromobacter sp. ES-001
KEGG pathway acha00525
Organism: Achromobacter sp. ES-001 (Prokaryotes > Bacteria > Betaproteobacteria > Achromobacter)
Derived from the reference map by orthology, which does not show that the pathway is active here.
Class: Metabolism > Biosynthesis of other secondary metabolites

Reactions:
* D-Glucose 1-phosphate => dTDP-glucose. dTTP + D-Glucose 1-phosphate <=> Diphosphate + dTDP-glucose (R02328, EC 2.7.7.24). Catalysed by glucose-1-phosphate thymidylyltransferase: rfbA (KYT87_28700).
* dTDP-glucose => dTDP-4-oxo-6-deoxy-D-glucose. dTDP-glucose <=> dTDP-4-oxo-6-deoxy-D-glucose + H2O (R06513, EC 4.2.1.46). Catalysed by dTDP-glucose 4,6-dehydratase: rfbB (KYT87_28685).
